KBase model GCF_001887595.1: Reactions with no subsystem (part 2 of 2)
Organism: Luteibacter rhizovicinus DSM 16549
248 reactions and 214 genes.

123. 10-methyl-dodecanoyl-ACP:malonyl-[acyl-carrier-protein] C-acyltransferase (decarboxylating) (rxn05375_c0), EC 2.3.1.0
   Malonyl-acyl-carrierprotein- + 10-methyl-dodecanoyl-ACP -> CO2 + ACP + 12-methyl-3-oxo-tetra-decanoyl-ACP  (cytosol)
   Genes: BJI69_RS21565 and BJI69_RS01150 and BJI69_RS21585

124. 12-methyl-3-oxo-tetra-decanoyl-ACP:NADP+ oxidoreductase (rxn05376_c0), EC 1.1.1.0
   NADPH + H+ + 12-methyl-3-oxo-tetra-decanoyl-ACP <-> NADP + 12-methyl-3-hydroxy-tetra-decanoyl-ACP  (cytosol)
   Genes: BJI69_RS19770 and BJI69_RS15425 and BJI69_RS00880 and BJI69_RS06980 and BJI69_RS21575 and BJI69_RS06690 and BJI69_RS09610 and BJI69_RS18375 and BJI69_RS20985 and BJI69_RS18635 and BJI69_RS07805 and BJI69_RS10465 and BJI69_RS21125 and BJI69_RS18715 and BJI69_RS17865 and BJI69_RS16410 and BJI69_RS18200 and BJI69_RS16655 and BJI69_RS17855

125. 12-methyl-3-hydroxy-tetra-decanoyl-ACP hydro-lyase (rxn05377_c0), EC 4.2.1.0
   12-methyl-3-hydroxy-tetra-decanoyl-ACP -> H2O + 12-methyl-trans-tetra-dec-2-enoyl-ACP  (cytosol)

126. 12-methyl-trans-tetra-dec-2-enoyl-ACP:NAD+ oxidoreductase (A-specific) (rxn05437_c0), EC 1.3.1.0
   NADH + H+ + 12-methyl-trans-tetra-dec-2-enoyl-ACP -> NAD + 12-methyl-tetra-decanoyl-ACP  (cytosol)
   Genes: BJI69_RS21855

127. 12-methyl-tetra-decanoyl-ACP:malonyl-[acyl-carrier-protein] C-acyltransferase (decarboxylating) (rxn05379_c0), EC 2.3.1.0
   Malonyl-acyl-carrierprotein- + 12-methyl-tetra-decanoyl-ACP -> CO2 + ACP + 14-methyl-3-oxo-hexa-decanoyl-ACP  (cytosol)
   Genes: BJI69_RS21585 and BJI69_RS01150 and BJI69_RS21565

128. 14-methyl-3-oxo-hexa-decanoyl-ACP:NADP+ oxidoreductase (rxn05380_c0), EC 1.1.1.0
   NADPH + H+ + 14-methyl-3-oxo-hexa-decanoyl-ACP <-> NADP + 14-methyl-3-hydroxy-hexa-decanoyl-ACP  (cytosol)
   Genes: BJI69_RS19770 and BJI69_RS15425 and BJI69_RS09610 and BJI69_RS06980 and BJI69_RS07805 and BJI69_RS00880 and BJI69_RS21575 and BJI69_RS18375 and BJI69_RS20985 and BJI69_RS18635 and BJI69_RS18715 and BJI69_RS10465 and BJI69_RS21125 and BJI69_RS16410 and BJI69_RS17865 and BJI69_RS06690 and BJI69_RS18200 and BJI69_RS16655 and BJI69_RS17855

129. 14-methyl-3-hydroxy-hexa-decanoyl-ACP hydro-lyase (rxn05381_c0), EC 4.2.1.0
   14-methyl-3-hydroxy-hexa-decanoyl-ACP -> H2O + 14-methyl-trans-hexa-dec-2-enoyl-ACP  (cytosol)

130. 14-methyl-trans-hexa-dec-2-enoyl-ACP:NADP+ oxidoreductase (A-specific) (rxn05382_c0), EC 1.3.1.0
   NADPH + H+ + 14-methyl-trans-hexa-dec-2-enoyl-ACP -> NADP + 14-methyl-hexa-decanoyl-ACP  (cytosol)
   Genes: BJI69_RS19755

131. 14-methyl-trans-hexa-dec-2-enoyl-ACP:NAD+ oxidoreductase (A-specific) (rxn05438_c0), EC 1.3.1.0
   NADH + H+ + 14-methyl-trans-hexa-dec-2-enoyl-ACP -> NAD + 14-methyl-hexa-decanoyl-ACP  (cytosol)
   Genes: BJI69_RS21855

132. 12-methyl-trans-tetra-dec-2-enoyl-ACP:NADP+ oxidoreductase (A-specific) (rxn05378_c0), EC 1.3.1.0
   NADPH + H+ + 12-methyl-trans-tetra-dec-2-enoyl-ACP -> NADP + 12-methyl-tetra-decanoyl-ACP  (cytosol)
   Genes: BJI69_RS19755

133. 10-methyl-trans-dodec-2-enoyl-ACP:NAD+ oxidoreductase (A-specific) (rxn05436_c0), EC 1.3.1.0
   NADH + H+ + 10-methyl-trans-dodec-2-enoyl-ACP -> NAD + 10-methyl-dodecanoyl-ACP  (cytosol)
   Genes: BJI69_RS21855

134. 8-methyl-trans-dec-2-enoyl-ACP:NADP+ oxidoreductase (A-specific) (rxn05370_c0), EC 1.3.1.0
   NADPH + H+ + 8-methyl-trans-dec-2-enoyl-ACP -> NADP + 8-methyl-decanoyl-ACP  (cytosol)
   Genes: BJI69_RS19755

135. 6-methyl-trans-oct-2-enoyl-ACP:NADP+ oxidoreductase (A-specific) (rxn05366_c0), EC 1.3.1.0
   NADPH + H+ + 6-methyl-trans-oct-2-enoyl-ACP -> NADP + 6-methyl-octanoyl-ACP  (cytosol)
   Genes: BJI69_RS19755

136. 4-methyl-trans-hex-2-enoyl-ACP:NAD+ oxidoreductase (A-specific) (rxn05433_c0), EC 1.3.1.0
   NADH + H+ + 4-methyl-trans-hex-2-enoyl-ACP -> NAD + 4-methyl-hexanoyl-ACP  (cytosol)
   Genes: BJI69_RS21855

137. isohexadecanoyl-lipoteichoic acid synthesis (n=24), linked, unsubstituted (rxn10297_c0), EC 2.7.8.12
   24 CDPglycerol + Diglucosyl-1,2 diisohexadecanoylglycerol <-> 24 CMP + 24 H+ + Isohexadecanoyllipoteichoic acid (n=24), linked, unsubstituted  (cytosol)
   Genes: BJI69_RS06025

138. isohexadecanoyl-lipoteichoic acid synthesis (n=24), linked, N-acetylglucosamine substituted (rxn10315_c0), EC 2.7.8.-
   24 UDP-N-acetylglucosamine + Isohexadecanoyllipoteichoic acid (n=24), linked, unsubstituted <-> 24 UDP + Isohexadecanoyllipoteichoic acid (n=24), linked, N-acetyl-D-glucosamine  (cytosol)
   Genes: BJI69_RS15745

139. citrate hydroxymutase (rxn00973_c0), EC 4.2.1.3
   Citrate <-> Isocitrate  (cytosol)
   Genes: BJI69_RS14120

140. carbamate hydro-lyase (rxn05063_c0), EC 4.2.1.104
   H2O + Cyanate -> Carbamate  (cytosol)
   Genes: BJI69_RS18395

141. DNA replication (rxn13783_c0)
   -> DNA replication  (cytosol)
   Genes: BJI69_RS07275 and BJI69_RS07260 and BJI69_RS15665 and BJI69_RS14090 and BJI69_RS12570 and BJI69_RS05255 and BJI69_RS04610 and BJI69_RS20390 and BJI69_RS14085 and BJI69_RS09350 and BJI69_RS02215 and BJI69_RS00215 and BJI69_RS05975 and BJI69_RS12690 and BJI69_RS11745 and BJI69_RS02195 and BJI69_RS07270 and BJI69_RS21650 and BJI69_RS21540 and BJI69_RS14265 and BJI69_RS21320

142. rxn12008 (rxn12008_c0), EC 2.5.1.-
   Isopentenyldiphosphate + all-trans-Heptaprenyl diphosphate -> PPi + H+ + Farnesylfarnesylgeraniol  (cytosol)
   Genes: BJI69_RS03610

143. aminopeptidase (rxn12637_c0), EC 3.4.13.18
   H2O + gly-asp-L <-> Glycine + L-Aspartate  (cytosol)
   Genes: (BJI69_RS02255 and BJI69_RS06900 and BJI69_RS19640) or (BJI69_RS01105 and BJI69_RS02500) or (BJI69_RS08695 and BJI69_RS10750 and BJI69_RS03175) or BJI69_RS10380

144. Gly-Phe aminopeptidase (rxn12846_c0), EC 3.4.11.2
   H2O + Gly-Phe <-> Glycine + L-Phenylalanine  (cytosol)
   Genes: (BJI69_RS02255 and BJI69_RS06900 and BJI69_RS19640) or (BJI69_RS01105 and BJI69_RS02500) or (BJI69_RS08695 and BJI69_RS10750 and BJI69_RS03175) or BJI69_RS10380

145. aminopeptidase (rxn12641_c0), EC 3.4.13.18
   H2O + L-alanylglycine <-> Glycine + L-Alanine  (cytosol)
   Genes: (BJI69_RS02255 and BJI69_RS06900 and BJI69_RS19640) or (BJI69_RS01105 and BJI69_RS02500) or (BJI69_RS08695 and BJI69_RS10750 and BJI69_RS03175) or BJI69_RS10380

146. Gly-Try aminopeptidase (rxn12847_c0), EC 3.4.11.2
   H2O + Gly-Tyr <-> Glycine + L-Tyrosine  (cytosol)
   Genes: (BJI69_RS02255 and BJI69_RS06900 and BJI69_RS19640) or (BJI69_RS01105 and BJI69_RS02500) or (BJI69_RS08695 and BJI69_RS10750 and BJI69_RS03175) or BJI69_RS10380

147. aminopeptidase (rxn12646_c0), EC 3.4.13.18
   H2O + Gly-Gln <-> Glycine + L-Glutamine  (cytosol)
   Genes: (BJI69_RS02255 and BJI69_RS06900 and BJI69_RS19640) or (BJI69_RS01105 and BJI69_RS02500) or (BJI69_RS08695 and BJI69_RS10750 and BJI69_RS03175) or BJI69_RS10380

148. Gly-Cys aminopeptidase (rxn12844_c0), EC 3.4.11.2
   H2O + Gly-Cys <-> Glycine + L-Cysteine  (cytosol)
   Genes: (BJI69_RS02255 and BJI69_RS06900 and BJI69_RS19640) or (BJI69_RS01105 and BJI69_RS02500) or (BJI69_RS08695 and BJI69_RS10750 and BJI69_RS03175) or BJI69_RS10380

149. methionyl aminopeptidase (rxn12634_c0)
   H2O + gly-glu-L <-> L-Glutamate + Glycine  (cytosol)
   Genes: (BJI69_RS02255 and BJI69_RS06900 and BJI69_RS19640) or (BJI69_RS01105 and BJI69_RS02500) or (BJI69_RS08695 and BJI69_RS10750 and BJI69_RS03175) or BJI69_RS10380

150. 10-Formyltetrahydrofolate:L-glutamate ligase (ADP-forming) (rxn01210_c0), EC 6.3.2.12, 6.3.2.17
   ATP + L-Glutamate + 10-Formyltetrahydrofolate -> ADP + Phosphate + H+ + 10-Formyl-THF-L-glutamate  (cytosol)
   Genes: BJI69_RS00395

151. methionyl aminopeptidase (rxn12640_c0)
   H2O + ala-L-glu-L <-> L-Glutamate + L-Alanine  (cytosol)
   Genes: (BJI69_RS02255 and BJI69_RS06900 and BJI69_RS19640) or (BJI69_RS01105 and BJI69_RS02500) or (BJI69_RS08695 and BJI69_RS10750 and BJI69_RS03175) or BJI69_RS10380

152. 4-Hydroxy-L-glutamate:2-oxoglutarate aminotransferase (rxn02339_c0), EC 2.6.1.23
   2-Oxoglutarate + 4-Hydroxy-L-glutamate <-> L-Glutamate + 4-Hydroxy-2-oxoglutarate  (cytosol)
   Genes: BJI69_RS03565 and BJI69_RS09230 and BJI69_RS18485 and BJI69_RS18995 and BJI69_RS18755 and BJI69_RS18705 and BJI69_RS15825 and BJI69_RS00510

153. gamma-glutamyltranspeptidase family protein (rxn02792_c0), EC 2.3.2.2
   L-Glutamate + H+ + L-3-Cyanoalanine -> H2O + CO2 + gamma-Glutamyl-3-aminopropiononitrile  (cytosol)
   Genes: BJI69_RS02140

154. methionyl aminopeptidase (rxn12644_c0)
   H2O + ala-L-Thr-L <-> L-Alanine + L-Threonine  (cytosol)
   Genes: (BJI69_RS02255 and BJI69_RS06900 and BJI69_RS19640) or (BJI69_RS01105 and BJI69_RS02500) or (BJI69_RS08695 and BJI69_RS10750 and BJI69_RS03175) or BJI69_RS10380

155. aminopeptidase (rxn12639_c0), EC 3.4.13.18
   H2O + Ala-Gln <-> L-Alanine + L-Glutamine  (cytosol)
   Genes: (BJI69_RS02255 and BJI69_RS06900 and BJI69_RS19640) or (BJI69_RS01105 and BJI69_RS02500) or (BJI69_RS08695 and BJI69_RS10750 and BJI69_RS03175) or BJI69_RS10380

156. aminopeptidase (rxn12633_c0), EC 3.4.13.18
   H2O + ala-L-asp-L <-> L-Alanine + L-Aspartate  (cytosol)
   Genes: (BJI69_RS02255 and BJI69_RS06900 and BJI69_RS19640) or (BJI69_RS01105 and BJI69_RS02500) or (BJI69_RS08695 and BJI69_RS10750 and BJI69_RS03175) or BJI69_RS10380

157. aminopeptidase (rxn12642_c0), EC 3.4.13.18
   H2O + Ala-His <-> L-Alanine + L-Histidine  (cytosol)
   Genes: (BJI69_RS02255 and BJI69_RS06900 and BJI69_RS19640) or (BJI69_RS01105 and BJI69_RS02500) or (BJI69_RS08695 and BJI69_RS10750 and BJI69_RS03175) or BJI69_RS10380

158. methionyl aminopeptidase (rxn12636_c0)
   H2O + H+ + met-L-ala-L <-> L-Alanine + L-Methionine  (cytosol)
   Genes: (BJI69_RS02255 and BJI69_RS06900 and BJI69_RS19640) or (BJI69_RS01105 and BJI69_RS02500) or (BJI69_RS08695 and BJI69_RS10750 and BJI69_RS03175) or BJI69_RS10380

159. aminopeptidase (rxn12635_c0), EC 3.4.13.18
   H2O + Gly-Met <-> Glycine + L-Methionine  (cytosol)
   Genes: (BJI69_RS02255 and BJI69_RS06900 and BJI69_RS19640) or (BJI69_RS01105 and BJI69_RS02500) or (BJI69_RS08695 and BJI69_RS10750 and BJI69_RS03175) or BJI69_RS10380

160. Gly-Leu aminopeptidase (rxn12845_c0), EC 3.4.11.2
   H2O + Gly-Leu <-> Glycine + L-Leucine  (cytosol)
   Genes: (BJI69_RS02255 and BJI69_RS06900 and BJI69_RS19640) or (BJI69_RS01105 and BJI69_RS02500) or (BJI69_RS08695 and BJI69_RS10750 and BJI69_RS03175) or BJI69_RS10380

161. methionyl aminopeptidase (rxn12645_c0)
   H2O + gly-asn-L <-> Glycine + L-Asparagine  (cytosol)
   Genes: (BJI69_RS02255 and BJI69_RS06900 and BJI69_RS19640) or (BJI69_RS01105 and BJI69_RS02500) or (BJI69_RS08695 and BJI69_RS10750 and BJI69_RS03175) or BJI69_RS10380

162. L-phenylalanine,tetrahydrobiopterin:oxygen oxidoreductase(4-hydroxylating) (rxn04989_c0), EC 1.14.16.1
   O2 + L-Phenylalanine + Tetrahydrobiopterin -> L-Tyrosine + 4a-Hydroxytetrahydrobiopterin  (cytosol)
   Genes: BJI69_RS06795

163. 4a-hydroxytetrahydrobiopterin hydro-lyase (rxn03236_c0), EC 4.2.1.96
   4a-Hydroxytetrahydrobiopterin <-> H2O + Dihydrobiopterin  (cytosol)
   Genes: BJI69_RS14630

164. Methyltransferase (rxn11944_c0), EC 2.1.1.-
   S-Adenosyl-L-methionine + Tetrahydropteroyltri-L-glutamate -> S-Adenosyl-homocysteine + H+ + 5-Methyltetrahydropteroyltri-L-glutamate  (cytosol)
   Genes: BJI69_RS04060

165. 14-methyl-trans-pentadec-2-enoyl-ACP:NADP+ oxidoreductase (A-specific) (rxn05432_c0), EC 1.3.1.0
   NADPH + H+ + 14-methyl-trans-pentadec-2-enoyl-ACP -> NADP + 14-methyl-pentadecanoyl-ACP  (cytosol)
   Genes: BJI69_RS19755

166. 10-methyl-trans-undec-2-enoyl-ACP:NADP+ oxidoreductase (A-specific) (rxn05424_c0), EC 1.3.1.0
   NADPH + H+ + 10-methyl-trans-undec-2-enoyl-ACP -> NADP + 10-methyl-undecanoyl-ACP  (cytosol)
   Genes: BJI69_RS19755

167. 10-methyl-undecanoyl-ACP:malonyl-[acyl-carrier-protein] C-acyltransferase (decarboxylating) (rxn05425_c0), EC 2.3.1.0
   Malonyl-acyl-carrierprotein- + 10-methyl-undecanoyl-ACP -> CO2 + ACP + 12-methyl-3-oxo-tridecanoyl-ACP  (cytosol)
   Genes: BJI69_RS21585 and BJI69_RS01150 and BJI69_RS21565

168. 12-methyl-3-oxo-tridecanoyl-ACP:NADP+ oxidoreductase (rxn05426_c0), EC 1.1.1.0
   NADPH + H+ + 12-methyl-3-oxo-tridecanoyl-ACP <-> NADP + 12-methyl-3-hydroxy-tridecanoyl-ACP  (cytosol)
   Genes: BJI69_RS19770 and BJI69_RS15425 and BJI69_RS00880 and BJI69_RS06980 and BJI69_RS07805 and BJI69_RS09610 and BJI69_RS21575 and BJI69_RS20985 and BJI69_RS18375 and BJI69_RS18635 and BJI69_RS18715 and BJI69_RS10465 and BJI69_RS21125 and BJI69_RS16410 and BJI69_RS17865 and BJI69_RS06690 and BJI69_RS18200 and BJI69_RS16655 and BJI69_RS17855

169. NAD kinase (dTTP) (rxn10060_c0), EC 2.7.1.23
   NAD + TTP <-> NADP + H+ + dTDP  (cytosol)
   Genes: BJI69_RS01320

170. methionyl aminopeptidase (rxn12638_c0)
   H2O + gly-pro-L -> Glycine + L-Proline  (cytosol)
   Genes: (BJI69_RS02255 and BJI69_RS06900 and BJI69_RS19640) or (BJI69_RS01105 and BJI69_RS02500) or (BJI69_RS08695 and BJI69_RS10750 and BJI69_RS03175) or BJI69_RS10380

171. (S)-2-methylbutanoyl-CoA:oxygen 2,3-oxidoreductase (rxn02268_c0), EC 1.3.99.2
   O2 + 2 2-Methylbutyryl-CoA -> 2 H2O + 2 Tiglyl-CoA  (cytosol)
   Genes: BJI69_RS01355 and BJI69_RS11635

172. FACOAL150(anteiso) (rxn05248_c0), EC 6.2.1.3
   ATP + CoA + fa4 -> PPi + AMP + fa4coa  (cytosol)
   Genes: BJI69_RS19535 and BJI69_RS14110 and BJI69_RS09065

173. 8-methyl-trans-non-2-enoyl-ACP:NADP+ oxidoreductase (A-specific) (rxn05420_c0), EC 1.3.1.0
   NADPH + H+ + 8-methyl-trans-non-2-enoyl-ACP -> NADP + 8-methyl-nonanoyl-ACP  (cytosol)
   Genes: BJI69_RS19755

174. 8-methyl-nonanoyl-ACP:malonyl-[acyl-carrier-protein] C-acyltransferase (decarboxylating) (rxn05421_c0), EC 2.3.1.0
   Malonyl-acyl-carrierprotein- + 8-methyl-nonanoyl-ACP -> CO2 + ACP + 10-methyl-3-oxo-undecanoyl-ACP  (cytosol)
   Genes: BJI69_RS21565 and BJI69_RS01150 and BJI69_RS21585

175. 10-methyl-3-oxo-undecanoyl-ACP:NADP+ oxidoreductase (rxn05422_c0), EC 1.1.1.0
   NADPH + H+ + 10-methyl-3-oxo-undecanoyl-ACP <-> NADP + 10-methyl-3-hydroxy-undecanoyl-ACP  (cytosol)
   Genes: BJI69_RS19770 and BJI69_RS15425 and BJI69_RS00880 and BJI69_RS09610 and BJI69_RS07805 and BJI69_RS21575 and BJI69_RS06980 and BJI69_RS18375 and BJI69_RS18715 and BJI69_RS18635 and BJI69_RS20985 and BJI69_RS16410 and BJI69_RS21125 and BJI69_RS10465 and BJI69_RS17865 and BJI69_RS06690 and BJI69_RS18200 and BJI69_RS16655 and BJI69_RS17855

176. 6-methyl-trans-hept-2-enoyl-ACP:NADP+ oxidoreductase (A-specific) (rxn05416_c0), EC 1.3.1.0
   NADPH + H+ + 6-methyl-trans-hept-2-enoyl-ACP -> NADP + 6-methyl-heptanoyl-ACP  (cytosol)
   Genes: BJI69_RS19755

177. 6-methyl-heptanoyl-ACP:malonyl-[acyl-carrier-protein] C-acyltransferase (decarboxylating) (rxn05417_c0), EC 2.3.1.0
   Malonyl-acyl-carrierprotein- + 6-methyl-heptanoyl-ACP -> CO2 + ACP + 8-methyl-3-oxo-nonanoyl-ACP  (cytosol)
   Genes: BJI69_RS21565 and BJI69_RS01150 and BJI69_RS21585

178. 8-methyl-3-oxo-nonanoyl-ACP:NADP+ oxidoreductase (rxn05418_c0), EC 1.1.1.0
   NADPH + H+ + 8-methyl-3-oxo-nonanoyl-ACP <-> NADP + 8-methyl-3-hydroxy-nonanoyl-ACP  (cytosol)
   Genes: BJI69_RS19770 and BJI69_RS15425 and BJI69_RS09610 and BJI69_RS00880 and BJI69_RS21575 and BJI69_RS06690 and BJI69_RS06980 and BJI69_RS18375 and BJI69_RS18715 and BJI69_RS18635 and BJI69_RS20985 and BJI69_RS10465 and BJI69_RS07805 and BJI69_RS21125 and BJI69_RS17865 and BJI69_RS16410 and BJI69_RS18200 and BJI69_RS16655 and BJI69_RS17855

179. NCAIR synthetase and NCAIR mutase (rxn05229_c0)
   ATP + H2CO3 + AIR -> ADP + Phosphate + H+ + 5'-Phosphoribosyl-4-carboxy-5-aminoimidazole  (cytosol)
   Genes: BJI69_RS13235 and BJI69_RS13240

180. 14-methyl-trans-pentadec-2-enoyl-ACP:NAD+ oxidoreductase (A-specific) (rxn05450_c0), EC 1.3.1.0
   NADH + H+ + 14-methyl-trans-pentadec-2-enoyl-ACP -> NAD + 14-methyl-pentadecanoyl-ACP  (cytosol)
   Genes: BJI69_RS21855

181. 4-amino-5-hydroxymethyl-2-methylpyrimidine synthetase (rxn09997_c0)
   H2O + AIR <-> 0.5 O2 + Phosphate + H+ + Glycolaldehyde + Toxopyrimidine  (cytosol)
   Genes: BJI69_RS10020

182. isoheptadecanoyl-lipoteichoic acid synthesis (n=24), linked, unsubstituted (rxn10292_c0), EC 2.7.8.12
   24 CDPglycerol + Diglucosyl-1,2 diisoheptadecanoylglycerol <-> 24 CMP + 24 H+ + Isoheptadecanoyllipoteichoic acid (n=24), linked, unsubstituted  (cytosol)
   Genes: BJI69_RS06025

183. isoheptadecanoyl-lipoteichoic acid synthesis (n=24), linked, N-acetylglucosamine substituted (rxn10310_c0), EC 2.7.8.-
   24 UDP-N-acetylglucosamine + Isoheptadecanoyllipoteichoic acid (n=24), linked, unsubstituted <-> 24 UDP + Isoheptadecanoyllipoteichoic acid (n=24), linked, N-acetyl-D-glucosamine  (cytosol)
   Genes: BJI69_RS15745

184. Acetyl-CoA:carbon-dioxide ligase (ADP-forming) (rxn06673_c0), EC 6.4.1.2
   Acetyl-CoA + Carboxybiotin-carboxyl-carrier protein -> Malonyl-CoA + Holo-[carboxylase]  (cytosol)
   Genes: BJI69_RS12680 and BJI69_RS15550

185. 10-methyl-trans-undec-2-enoyl-ACP:NAD+ oxidoreductase (A-specific) (rxn05448_c0), EC 1.3.1.0
   NADH + H+ + 10-methyl-trans-undec-2-enoyl-ACP -> NAD + 10-methyl-undecanoyl-ACP  (cytosol)
   Genes: BJI69_RS21855

186. 6-methyl-trans-hept-2-enoyl-ACP:NAD+ oxidoreductase (A-specific) (rxn05446_c0), EC 1.3.1.0
   NADH + H+ + 6-methyl-trans-hept-2-enoyl-ACP -> NAD + 6-methyl-heptanoyl-ACP  (cytosol)
   Genes: BJI69_RS21855

187. stearoyl-lipoteichoic acid synthesis (n=24), linked, unsubstituted (rxn10291_c0), EC 2.7.8.12
   24 CDPglycerol + Diglucosyl-1,2 distearoylglycerol <-> 24 CMP + 24 H+ + Stearoyllipoteichoic acid (n=24), linked, unsubstituted  (cytosol)
   Genes: BJI69_RS06025

188. stearoyl-lipoteichoic acid synthesis (n=24), linked, N-acetylglucosamine substituted (rxn10309_c0), EC 2.7.8.-
   24 UDP-N-acetylglucosamine + Stearoyllipoteichoic acid (n=24), linked, unsubstituted <-> 24 UDP + Stearoyllipoteichoic acid (n=24), linked, N-acetyl-D-glucosamine  (cytosol)
   Genes: BJI69_RS15745

189. guanylate kinase (GMP:dATP) (rxn09562_c0)
   H+ + dATP + GMP <-> GDP + dADP  (cytosol)
   Genes: BJI69_RS09900

190. RNA transcription (rxn13784_c0)
   -> RNA transcription  (cytosol)
   Genes: BJI69_RS12100 and BJI69_RS07285 and BJI69_RS12105 and BJI69_RS21375 and BJI69_RS00780 and BJI69_RS09410 and BJI69_RS16255 and BJI69_RS05660 and BJI69_RS06050 and BJI69_RS12255

191. Ferrocytochrome-c:oxygen oxidoreductase (rxn00058_c0), EC 1.7.2.1, 1.9.3.1
   O2 + 4 H+ + 4 Cytochrome c2+ <-> 2 H2O + 4 Cytochrome c3+  (cytosol)
   Genes: BJI69_RS09500 or BJI69_RS09505 or BJI69_RS09510

192. aldehyde dehydrogenase (aminoacetaldehyde, NAD) (rxn05735_c0)
   H2O + NAD + Aminoacetaldehyde -> NADH + Glycine + 2 H+  (cytosol)
   Genes: BJI69_RS05265 and BJI69_RS13780 and BJI69_RS01035

193. aminopeptidase (rxn12643_c0), EC 3.4.13.18
   H2O + Ala-Leu -> L-Alanine + L-Leucine  (cytosol)
   Genes: (BJI69_RS02255 and BJI69_RS06900 and BJI69_RS19640) or (BJI69_RS01105 and BJI69_RS02500) or (BJI69_RS08695 and BJI69_RS10750 and BJI69_RS03175) or BJI69_RS10380

194. isotetradecanoyl-lipoteichoic acid synthesis (n=24), linked, unsubstituted (rxn10294_c0), EC 2.7.8.12
   24 CDPglycerol + Diglucosyl-1,2 diisotetradecanoylglycerol <-> 24 CMP + 24 H+ + Isotetradecanoyllipoteichoic acid (n=24), linked, unsubstituted  (cytosol)
   Genes: BJI69_RS06025

195. isotetradecanoyl-lipoteichoic acid synthesis (n=24), linked, N-acetylglucosamine substituted (rxn10312_c0), EC 2.7.8.-
   24 UDP-N-acetylglucosamine + Isotetradecanoyllipoteichoic acid (n=24), linked, unsubstituted <-> 24 UDP + Isotetradecanoyllipoteichoic acid (n=24), linked, N-acetyl-D-glucosamine  (cytosol)
   Genes: BJI69_RS15745

196. FACOAL170(anteiso) (rxn05251_c0), EC 6.2.1.3
   ATP + CoA + fa12 -> PPi + AMP + fa12coa  (cytosol)
   Genes: BJI69_RS19535 and BJI69_RS09065 and BJI69_RS14110

197. 2-octaprenyl-6-methoxyphenol hydroxylase (rxn12224_c0)
   O2 + 2-Octaprenyl-6-methoxyphenol -> H2O + 2-Octaprenyl-6-methoxy-1,4-benzoquinone  (cytosol)
   Genes: BJI69_RS03625

198. Protein biosynthesis (rxn13782_c0)
   -> Protein biosynthesis  (cytosol)
   Genes: BJI69_RS12175 and BJI69_RS12230 and BJI69_RS08520 and BJI69_RS12560 and BJI69_RS13360 and BJI69_RS13375 and BJI69_RS12190 and BJI69_RS00705 and BJI69_RS13995 and BJI69_RS05435 and BJI69_RS12180 and BJI69_RS12160 and BJI69_RS12200 and BJI69_RS14020 and BJI69_RS12670 and BJI69_RS12225 and BJI69_RS12145 and BJI69_RS00850 and BJI69_RS12115 and BJI69_RS13370 and BJI69_RS05440 and BJI69_RS12170 and BJI69_RS12220 and BJI69_RS12185 and BJI69_RS12135 and BJI69_RS05995 and BJI69_RS04830 and BJI69_RS12215 and BJI69_RS02260 and BJI69_RS01490 and BJI69_RS21590 and BJI69_RS01485 and BJI69_RS12165 and BJI69_RS11195 and BJI69_RS08640 and BJI69_RS12195 and BJI69_RS03355 and BJI69_RS12245 and BJI69_RS07030 and BJI69_RS12085 and BJI69_RS12210 and BJI69_RS00855 and BJI69_RS07280 and BJI69_RS04495 and BJI69_RS12205 and BJI69_RS20110 and BJI69_RS15565 and BJI69_RS01475 and BJI69_RS00845 and BJI69_RS08585 and BJI69_RS12250 and BJI69_RS02490 and BJI69_RS12150 and BJI69_RS01460 and BJI69_RS15640 and BJI69_RS12260 and BJI69_RS12130 and BJI69_RS00865 and BJI69_RS00775 and BJI69_RS20705 and BJI69_RS13365 and BJI69_RS08635 and BJI69_RS17205 and BJI69_RS12140 and BJI69_RS13350 and BJI69_RS15320 and BJI69_RS09365 and BJI69_RS12155 and BJI69_RS12090 and BJI69_RS00790 and BJI69_RS21355 and BJI69_RS12240 and BJI69_RS04835 and BJI69_RS12095 and BJI69_RS12110

199. Octodecanoyl-ACP:NADP+ oxidoreductase (A-specific) (rxn05463_c0), EC 1.3.1.0
   NADPH + H+ + trans-Octodec-2-enoyl-ACP -> NADP + Octodecanoyl-ACP  (cytosol)
   Genes: BJI69_RS19755

200. 4-methyl-trans-pent-2-enoyl-ACP:NADP+ oxidoreductase (A-specific) (rxn05412_c0), EC 1.3.1.0
   NADPH + H+ + 4-methyl-trans-pent-2-enoyl-ACP -> NADP + 4-methyl-pentanoyl-ACP  (cytosol)
   Genes: BJI69_RS19755

201. 4-methyl-pentanoyl-ACP:malonyl-[acyl-carrier-protein] C-acyltransferase (decarboxylating) (rxn05413_c0), EC 2.3.1.0
   Malonyl-acyl-carrierprotein- + 4-methyl-pentanoyl-ACP -> CO2 + ACP + 6-methyl-3-oxo-heptanoyl-ACP  (cytosol)
   Genes: BJI69_RS21565 and BJI69_RS01150 and BJI69_RS21585

202. 6-methyl-3-oxo-heptanoyl-ACP:NADP+ oxidoreductase (rxn05414_c0), EC 1.1.1.0
   NADPH + H+ + 6-methyl-3-oxo-heptanoyl-ACP <-> NADP + 6-methyl-3-hydroxy-heptanoyl-ACP  (cytosol)
   Genes: BJI69_RS19770 and BJI69_RS15425 and BJI69_RS00880 and BJI69_RS06980 and BJI69_RS07805 and BJI69_RS09610 and BJI69_RS21575 and BJI69_RS18375 and BJI69_RS20985 and BJI69_RS18635 and BJI69_RS18715 and BJI69_RS10465 and BJI69_RS21125 and BJI69_RS16410 and BJI69_RS17865 and BJI69_RS06690 and BJI69_RS18200 and BJI69_RS16655 and BJI69_RS17855

203. 12-methyl-trans-tridec-2-enoyl-ACP:NADP+ oxidoreductase (A-specific) (rxn05428_c0), EC 1.3.1.0
   NADPH + H+ + 12-methyl-trans-tridec-2-enoyl-ACP -> NADP + 12-methyl-tridecanoyl-ACP  (cytosol)
   Genes: BJI69_RS19755

204. 12-methyl-tridecanoyl-ACP:malonyl-[acyl-carrier-protein] C-acyltransferase (decarboxylating) (rxn05429_c0), EC 2.3.1.0
   Malonyl-acyl-carrierprotein- + 12-methyl-tridecanoyl-ACP -> CO2 + ACP + 14-methyl-3-oxo-pentadecanoyl-ACP  (cytosol)
   Genes: BJI69_RS21585 and BJI69_RS01150 and BJI69_RS21565

205. 14-methyl-3-oxo-pentadecanoyl-ACP:NADP+ oxidoreductase (rxn05430_c0), EC 1.1.1.0
   NADPH + H+ + 14-methyl-3-oxo-pentadecanoyl-ACP <-> NADP + 14-methyl-3-hydroxy-pentadecanoyl-ACP  (cytosol)
   Genes: BJI69_RS19770 and BJI69_RS15425 and BJI69_RS09610 and BJI69_RS06980 and BJI69_RS07805 and BJI69_RS00880 and BJI69_RS21575 and BJI69_RS18375 and BJI69_RS20985 and BJI69_RS18635 and BJI69_RS18715 and BJI69_RS10465 and BJI69_RS21125 and BJI69_RS16410 and BJI69_RS17865 and BJI69_RS06690 and BJI69_RS18200 and BJI69_RS16655 and BJI69_RS17855

206. Adenosine 3',5'-bisphosphate 3'-phosphohydrolase (rxn00137_c0), EC 3.1.3.7
   H2O + Adenosine 3-5-bisphosphate -> Phosphate + AMP  (cytosol)
   Genes: BJI69_RS02890

207. 2-Acetolactate methylmutase (rxn02187_c0), EC 5.4.99.3
   ALCTT <-> 2-Oxo-3-hydroxyisovalerate  (cytosol)
   Genes: BJI69_RS08805

208. 3-Oxooctodecanoyl-ACP:malonyl-[acyl-carrier-protein] C-acyltransferase (decarboxylating) (rxn05460_c0), EC 2.3.1.0
   hexadecanoyl-acp + Malonyl-acyl-carrierprotein- -> CO2 + ACP + 3-Oxooctodecanoyl-ACP  (cytosol)
   Genes: BJI69_RS21565 and BJI69_RS01150 and BJI69_RS21585

209. 3-Hydroxyoctodecanoyl-ACP:NADP+ oxidoreductase (rxn05461_c0), EC 1.1.1.0
   NADPH + H+ + 3-Oxooctodecanoyl-ACP <-> NADP + 3-Hydroxyoctodecanoyl-ACP  (cytosol)
   Genes: BJI69_RS19770 and BJI69_RS15425 and BJI69_RS00880 and BJI69_RS06980 and BJI69_RS07805 and BJI69_RS21575 and BJI69_RS09610 and BJI69_RS18375 and BJI69_RS20985 and BJI69_RS18635 and BJI69_RS18715 and BJI69_RS10465 and BJI69_RS21125 and BJI69_RS06690 and BJI69_RS17865 and BJI69_RS16410 and BJI69_RS18200 and BJI69_RS16655 and BJI69_RS17855

210. rxn04132 (rxn04132_c0)
   H2O + 5-Hydroxyisourate -> CO2 + H+ + (R)-Allantoin  (cytosol)

211. anteisopentadecanoyl-lipoteichoic acid synthesis (n=24), linked, unsubstituted (rxn10296_c0), EC 2.7.8.12
   24 CDPglycerol + Diglucosyl-1,2 dianteisopentadecanoylglycerol <-> 24 CMP + 24 H+ + Anteisopentadecanoyllipoteichoic acid (n=24), linked, unsubstituted  (cytosol)
   Genes: BJI69_RS06025

212. anteisopentadecanoyl-lipoteichoic acid synthesis (n=24), linked, N-acetylglucosamine substituted (rxn10314_c0), EC 2.7.8.-
   24 UDP-N-acetylglucosamine + Anteisopentadecanoyllipoteichoic acid (n=24), linked, unsubstituted <-> 24 UDP + Anteisopentadecanoyllipoteichoic acid (n=24), linked, N-acetyl-D-glucosamine  (cytosol)
   Genes: BJI69_RS15745

213. anteisoheptadecanoyl-lipoteichoic acid synthesis (n=24), linked, unsubstituted (rxn10293_c0), EC 2.7.8.12
   24 CDPglycerol + Diglucosyl-1,2 dianteisoheptadecanoylglycerol <-> 24 CMP + 24 H+ + Anteisoheptadecanoyllipoteichoic acid (n=24), linked, unsubstituted  (cytosol)
   Genes: BJI69_RS06025

214. anteisoheptadecanoyl-lipoteichoic acid synthesis (n=24), linked, N-acetylglucosamine substituted (rxn10311_c0), EC 2.7.8.-
   24 UDP-N-acetylglucosamine + Anteisoheptadecanoyllipoteichoic acid (n=24), linked, unsubstituted <-> 24 UDP + Anteisoheptadecanoyllipoteichoic acid (n=24), linked, N-acetyl-D-glucosamine  (cytosol)
   Genes: BJI69_RS15745

215. ATP:5-dehydro-2-deoxy-D-gluconate 6-phosphotransferase (rxn03932_c0)
   ATP + DKH <-> ADP + H+ + DKHP  (cytosol)
   Genes: BJI69_RS10905 and BJI69_RS10890

216. FACOAL140(ISO) (rxn05247_c0), EC 6.2.1.3
   ATP + CoA + fa1 -> PPi + AMP + fa1coa  (cytosol)
   Genes: BJI69_RS19535 and BJI69_RS09065 and BJI69_RS14110

217. beta-glucosidase (methyl-alpha-D-glucoside) (rxn09978_c0), EC 3.2.1.21
   H2O + alpha-Methyl-D-glucoside <-> D-Glucose + Methanol  (cytosol)
   Genes: BJI69_RS07910 and BJI69_RS06575

218. D-glucose aldose-ketose-isomerase (rxn00223_c0), EC 5.3.1.5
   D-Glucose <-> D-Fructose  (cytosol)
   Genes: BJI69_RS04120

219. ATP:D-fructose 6-phosphotransferase (rxn00547_c0), EC 2.7.1.1, 2.7.1.4
   ATP + D-Fructose <-> ADP + H+ + D-fructose-6-phosphate  (cytosol)
   Genes: BJI69_RS03500

220. D-glucose-6-phosphate aldose-ketose-isomerase (rxn00558_c0), EC 5.3.1.9
   D-glucose-6-phosphate <-> D-fructose-6-phosphate  (cytosol)
   Genes: BJI69_RS00220

221. beta-glucosidase (rxn09979_c0), EC 3.2.1.21
   H2O + beta-Methylglucoside <-> D-Glucose + Methanol  (cytosol)
   Genes: BJI69_RS07910 and BJI69_RS06575

222. 4-methyl-trans-pent-2-enoyl-ACP:NAD+ oxidoreductase (A-specific) (rxn05445_c0), EC 1.3.1.0
   NADH + H+ + 4-methyl-trans-pent-2-enoyl-ACP -> NAD + 4-methyl-pentanoyl-ACP  (cytosol)
   Genes: BJI69_RS21855

223. 12-methyl-trans-tridec-2-enoyl-ACP:NAD+ oxidoreductase (A-specific) (rxn05449_c0), EC 1.3.1.0
   NADH + H+ + 12-methyl-trans-tridec-2-enoyl-ACP -> NAD + 12-methyl-tridecanoyl-ACP  (cytosol)
   Genes: BJI69_RS21855

224. glycerol-3-phosphate: acyl-coa acyltransferase (16:0) (rxn10202_c0), EC 2.3.1.15
   H+ + Glycerol-3-phosphate + Palmitoyl-CoA -> CoA + 1-hexadecanoyl-sn-glycerol 3-phosphate  (cytosol)
   Genes: BJI69_RS05515

225. palmitoyl-1-acylglycerol-3-phosphate O-acyltransferase (rxn10211_c0), EC 2.3.1.51
   Palmitoyl-CoA + 1-hexadecanoyl-sn-glycerol 3-phosphate -> CoA + 1,2-dihexadecanoyl-sn-glycerol 3-phosphate  (cytosol)
   Genes: BJI69_RS06785 and BJI69_RS05685

226. FACOAL170(ISO) (rxn05252_c0), EC 6.2.1.3
   ATP + CoA + fa11 -> PPi + AMP + fa11coa  (cytosol)
   Genes: BJI69_RS19535 and BJI69_RS14110 and BJI69_RS09065

227. isopentadecanoyl-lipoteichoic acid synthesis (n=24), linked, unsubstituted (rxn10295_c0), EC 2.7.8.12
   24 CDPglycerol + Diglucosyl-1,2 diisopentadecanoylglycerol <-> 24 CMP + 24 H+ + Isopentadecanoyllipoteichoic acid (n=24), linked, unsubstituted  (cytosol)
   Genes: BJI69_RS06025

228. isopentadecanoyl-lipoteichoic acid synthesis (n=24), linked, N-acetylglucosamine substituted (rxn10313_c0), EC 2.7.8.-
   24 UDP-N-acetylglucosamine + Isopentadecanoyllipoteichoic acid (n=24), linked, unsubstituted <-> 24 UDP + Isopentadecanoyllipoteichoic acid (n=24), linked, N-acetyl-D-glucosamine  (cytosol)
   Genes: BJI69_RS15745

229. FACOAL150(ISO) (rxn05249_c0), EC 6.2.1.3
   ATP + CoA + fa3 -> PPi + AMP + fa3coa  (cytosol)
   Genes: BJI69_RS19535 and BJI69_RS09065 and BJI69_RS14110

230. Dihydrolipoamide:NAD+ oxidoreductase (rxn01241_c0), EC 1.8.1.4
   NAD + Dihydrolipoamide <-> NADH + H+ + Lipoamide  (cytosol)
   Genes: BJI69_RS21290 or BJI69_RS10260

231. 6-phospho-beta-D-glucosyl-(1->4)-D-glucose 6-phosphoglucohydrolase (rxn00608_c0), EC 3.2.1.86
   H2O + cellobiose 6-phoshate -> D-Glucose + D-glucose-6-phosphate  (cytosol)
   Genes: BJI69_RS19600

232. 8-methyl-trans-non-2-enoyl-ACP:NAD+ oxidoreductase (A-specific) (rxn05447_c0), EC 1.3.1.0
   NADH + H+ + 8-methyl-trans-non-2-enoyl-ACP -> NAD + 8-methyl-nonanoyl-ACP  (cytosol)
   Genes: BJI69_RS21855

233. myristoyl-lipoteichoic acid synthesis (n=24), linked, unsubstituted (rxn10290_c0), EC 2.7.8.12
   24 CDPglycerol + Diglucosyl-1,2 dimyristoylglycerol <-> 24 CMP + 24 H+ + Myristoyllipoteichoic acid (n=24), linked, unsubstituted  (cytosol)
   Genes: BJI69_RS06025

234. myristoyl-lipoteichoic acid synthesis (n=24), linked, N-acetylglucosamine substituted (rxn10308_c0), EC 2.7.8.-
   24 UDP-N-acetylglucosamine + Myristoyllipoteichoic acid (n=24), linked, unsubstituted <-> 24 UDP + Myristoyllipoteichoic acid (n=24), linked, N-acetyl-D-glucosamine  (cytosol)
   Genes: BJI69_RS15745

235. CDP-glycerol:poly(glycerophosphate) glycerophosphotransferase (rxn10192_c0), EC 2.7.8.12
   45 CDPglycerol + N-Acetyl-beta-D-mannosaminyl-1,4-N-acetyl-D- glucosaminyldiphosphoundecaprenol <-> 45 CMP + 45 H+ + Prenol-45n teichoic acid  (cytosol)
   Genes: BJI69_RS06025

236. rxn04133 (rxn04133_c0)
   H2O + 5-Hydroxyisourate -> CO2 + H+ + Allantoin  (cytosol)

237. Nomega,Nomega'-dimethyl-L-arginine dimethylamidohydrolase (rxn01819_c0), EC 3.5.3.18
   H2O + NG,NG-Dimethyl-L-arginine -> Citrulline + (CH3)2NH  (cytosol)
   Genes: BJI69_RS20490

238. palmitoyl-lipoteichoic acid synthesis (n=24), linked, unsubstituted (rxn10289_c0), EC 2.7.8.12
   24 CDPglycerol + Diglucosyl-1,2 dipalmitoylglycerol <-> 24 CMP + 24 H+ + Palmitoyllipoteichoic acid (n=24), linked, unsubstituted  (cytosol)
   Genes: BJI69_RS06025

239. palmitoyl-lipoteichoic acid synthesis (n=24), linked, N-acetylglucosamine substituted (rxn10307_c0), EC 2.7.8.-
   24 UDP-N-acetylglucosamine + Palmitoyllipoteichoic acid (n=24), linked, unsubstituted <-> 24 UDP + Palmitoyllipoteichoic acid (n=24), linked, N-acetyl-D-glucosamine  (cytosol)
   Genes: BJI69_RS15745

240. protein-dithiol:NADP+ oxidoreductase (rxn06526_c0), EC 1.8.1.8
   NADP + Protein dithiol <-> NADPH + H+ + Protein disulfide  (cytosol)
   Genes: BJI69_RS04530

241. trans-Octodec-2-enoyl-ACP:NAD+ oxidoreductase (A-specific) (rxn05464_c0), EC 1.3.1.0
   NADH + H+ + trans-Octodec-2-enoyl-ACP -> NAD + Octodecanoyl-ACP  (cytosol)
   Genes: BJI69_RS21855

242. 2-Methylpropanoyl-CoA:oxygen 2,3-oxidoreductase (rxn01923_c0), EC 1.3.99.2
   O2 + 2 Isobutyryl-CoA -> 2 H2O + 2 Methacrylyl-CoA  (cytosol)
   Genes: BJI69_RS01355 and BJI69_RS11635

243. 4-hydroxy-benzyl-alcohol dehydrogenase (rxn12239_c0)
   NAD + 4-Hydroxy-benzylalcohol -> NADH + H+ + p-Hydroxybenzaldehyde  (cytosol)

244. menaquinone biosynthesis protein-related (rxn04675_c0), EC 2.5.1.64, 4.1.1.71, 4.1.3.-
   2-Oxoglutarate + H+ + Isochorismate -> CO2 + Pyruvate + SHCHC  (cytosol)

245. 2-Acetolactate pyruvate-lyase (carboxylating) (rxn02185_c0), EC 2.2.1.6
   TPP + ALCTT <-> Pyruvate + 2-Hydroxyethyl-ThPP  (cytosol)
   Genes: BJI69_RS08795 and BJI69_RS08800

246. (S)-2-Aceto-2-hydroxybutanoate pyruvate-lyase (carboxylating) (rxn03194_c0), EC 2.2.1.6
   2-Oxobutyrate + 2-Hydroxyethyl-ThPP <-> TPP + 2-Aceto-2-hydroxybutanoate  (cytosol)
   Genes: BJI69_RS08800 and BJI69_RS08795

247. peptide-methionine:thioredoxin-disulfide S-oxidoreductase (rxn07438_c0), EC 1.8.4.12
   H2O + trdox + Peptide-L-methionine <-> trdrd + Peptide-L-methionine (R)-S-oxide  (cytosol)
   Genes: BJI69_RS10855 and BJI69_RS18680

248. hydrogen peroxide reductase (thioredoxin) (rxn09296_c0), EC 1.11.1.-
   H2O2 + trdrd -> 2 H2O + trdox  (cytosol)
   Genes: BJI69_RS18820 and BJI69_RS05330 and BJI69_RS12775